A KEGG organism pathway
Organism: Flavobacterium alkalisoli (Prokaryotes > Bacteria > Bacteroidota > Flavobacterium) (part 2 of 2)
Projected from a reference pathway through KEGG orthologs, so not all of it need apply to this organism.

Further reactions:
- Acetate <=> Acetyl-CoA. ATP + Acetate + CoA <=> AMP + Diphosphate + Acetyl-CoA (R00235, EC 6.2.1.1). Catalysed by acetyl-CoA synthetase: acs (FUA48_13815).
- cis-beta-D-Glucosyl-2-hydroxycinnamate <=> cis-2-Hydroxycinnamate. cis-beta-D-Glucosyl-2-hydroxycinnamate + H2O <=> cis-2-Hydroxycinnamate + D-Glucose (R04998, EC 3.2.1.21). Catalysed by beta-glucosidase: bglX (FUA48_00695), bglX (FUA48_10010), bglX (FUA48_10105), FUA48_15160, FUA48_15165, FUA48_15850.
- Malonyl-CoA <=> Dodecanoyl-[acyl-carrier protein]. Malonyl-CoA + Acetyl-CoA <=> Dodecanoyl-[acyl-carrier protein] (R11671). Catalysed by 3-oxoacyl-[acyl-carrier protein] reductase: fabG (FUA48_03230), fabG (FUA48_13475), FUA48_15785; enoyl-[acyl-carrier protein] reductase I: FUA48_10340; [acyl-carrier-protein] S-malonyltransferase: fabD.
- 4-Hydroxybenzoyl-CoA <=> 4-Hydroxybenzoate. 4-Hydroxybenzoyl-CoA + H2O <=> 4-Hydroxybenzoate + CoA (R01301, EC 3.1.2.23). Catalysed by 4-hydroxybenzoyl-CoA thioesterase: FUA48_13795.
- L-Aspartate <=> Oxaloacetate. L-Aspartate + 2-Oxoglutarate <=> Oxaloacetate + L-Glutamate (R00355, EC 2.6.1.1). Catalysed by aspartate aminotransferase: FUA48_01505, FUA48_17340.
- Oxaloacetate <=> Phosphoenolpyruvate. ATP + Oxaloacetate <=> ADP + Phosphoenolpyruvate + CO2 (R00341, EC 4.1.1.49). Catalysed by phosphoenolpyruvate carboxykinase (ATP): pckA (FUA48_05530).
- Pyruvate <=> Phosphoenolpyruvate. ATP + Pyruvate <=> ADP + Phosphoenolpyruvate (R00200, EC 2.7.1.40). Catalysed by pyruvate kinase: pyk (FUA48_04775).
- Pyruvate <=> Acetyl-CoA. Pyruvate + CoA + NAD+ <=> Acetyl-CoA + CO2 + NADH + H+ (R00209, EC 1.2.1.104). Catalysed by pyruvate dehydrogenase E1 component subunit alpha: pdhA (FUA48_07025); pyruvate dehydrogenase E1 component subunit beta: FUA48_06620; dihydrolipoyl dehydrogenase: lpdA; pyruvate dehydrogenase E2 component (dihydrolipoyllysine-residue acetyltransferase): FUA48_07030.
- Sinapyl alcohol <=> Syringyl lignin (R03919, EC 1.11.1.21). Catalysed by catalase-peroxidase: katG (FUA48_16840).
- L-Tyrosine <=> 3-(4-Hydroxyphenyl)pyruvate. L-Tyrosine + 2-Oxoglutarate <=> 3-(4-Hydroxyphenyl)pyruvate + L-Glutamate (R00734, EC 2.6.1.1). Catalysed by aspartate aminotransferase: FUA48_01505, FUA48_17340.
- L-Tyrosine <=> Tyramine. L-Tyrosine <=> Tyramine + CO2 (R00736, EC 4.1.1.25). Catalysed by tyrosine decarboxylase / aspartate 1-decarboxylase: FUA48_14180.
- Coniferyl alcohol <=> Guaiacyl lignin (R02596, EC 1.11.1.21). Catalysed by catalase-peroxidase: katG.
- 4-Coumaryl alcohol <=> p-Hydroxyphenyl lignin (R04007, EC 1.11.1.21). Catalysed by catalase-peroxidase: katG.
- all-trans-Neurosporene <=> beta-Zeacarotene (R04801, EC 5.5.1.19). Catalysed by lycopene beta-cyclase: FUA48_03535.
- Dimethylallyl diphosphate <=> tRNA containing 6-isopentenyladenosine. Dimethylallyl diphosphate + tRNA adenine <=> Diphosphate + tRNA containing 6-isopentenyladenosine (R01122, EC 2.5.1.75). Catalysed by tRNA dimethylallyltransferase: miaA (FUA48_10380).
- L-Valine <=> 3-Methyl-2-oxobutanoic acid. L-Valine + H2O + NAD+ <=> 3-Methyl-2-oxobutanoic acid + Ammonia + NADH + H+ (R01434, EC 1.4.1.9). Catalysed by leucine dehydrogenase: FUA48_15455.
- L-Isoleucine <=> (S)-3-Methyl-2-oxopentanoic acid. L-Isoleucine + NAD+ + H2O <=> (S)-3-Methyl-2-oxopentanoic acid + Ammonia + NADH + H+ (R02196, EC 1.4.1.9). Catalysed by leucine dehydrogenase: FUA48_15455.
- 2-Oxoglutarate <=> Succinyl-CoA. 2-Oxoglutarate + CoA + NAD+ <=> Succinyl-CoA + CO2 + NADH + H+ (R08549, EC 1.2.1.105). Catalysed by 2-oxoglutarate dehydrogenase E1 component: FUA48_02560; dihydrolipoyl dehydrogenase: lpdA; 2-oxoglutarate dehydrogenase E2 component (dihydrolipoamide succinyltransferase): odhB (FUA48_02555), FUA48_18050.
- N-Acetyl-L-glutamate <=> N-Acetyl-L-glutamate 5-phosphate. ATP + N-Acetyl-L-glutamate <=> ADP + N-Acetyl-L-glutamate 5-phosphate (R02649, EC 2.7.2.8). Catalysed by acetylglutamate kinase: argB (FUA48_16360).
- Uroporphyrinogen I <=> Coproporphyrinogen I. Uroporphyrinogen I <=> Coproporphyrinogen I + 4 CO2 (R04972, EC 4.1.1.37). Catalysed by uroporphyrinogen decarboxylase: hemE.
- Heme <=> Heme O. Heme + H2O + trans,trans-Farnesyl diphosphate <=> Heme O + Diphosphate (R07411, EC 2.5.1.141). Catalysed by heme o synthase: cyoE (FUA48_06270).
- Heme O <=> Heme A. Heme O + H2O + 2 Acceptor <=> Heme A + 2 Reduced acceptor (R07412, EC 1.17.99.9). Catalysed by heme a synthase: FUA48_17770.
- 3-Phospho-D-glycerate <=> 3-Phospho-D-glyceroyl phosphate. ATP + 3-Phospho-D-glycerate <=> ADP + 3-Phospho-D-glyceroyl phosphate (R01512, EC 2.7.2.3). Catalysed by phosphoglycerate kinase: FUA48_04190.
- 3-Phospho-D-glycerate <=> 3-Phosphonooxypyruvate. 3-Phospho-D-glycerate + NAD+ <=> 3-Phosphonooxypyruvate + NADH + H+ (R01513, EC 1.1.1.95). Catalysed by D-3-phosphoglycerate dehydrogenase / 2-oxoglutarate reductase: FUA48_14210.
- L-Serine <=> Pyruvate. L-Serine <=> Pyruvate + Ammonia (R00220, EC 4.3.1.17). Catalysed by L-serine dehydratase: FUA48_13320.
- O-Phospho-L-serine <=> 3-Phosphonooxypyruvate. O-Phospho-L-serine + 2-Oxoglutarate <=> 3-Phosphonooxypyruvate + L-Glutamate (R04173, EC 2.6.1.52). Catalysed by phosphoserine aminotransferase: serC (FUA48_14205).
- L-Serine <=> L-Cysteine. L-Serine + Hydrogen sulfide <=> L-Cysteine + H2O (R00891, EC 4.2.1.22). Catalysed by cystathionine beta-synthase: FUA48_00535, FUA48_12270.
- L-Serine <=> L-Cystathionine. L-Serine + L-Homocysteine <=> L-Cystathionine + H2O (R01290, EC 4.2.1.22). Catalysed by cystathionine beta-synthase: FUA48_00535, FUA48_12270.
- L-Cystathionine <=> L-Cysteine. L-Cystathionine + H2O <=> L-Cysteine + Ammonia + 2-Oxobutanoate (R01001, EC 4.4.1.1). Catalysed by cystathionine gamma-lyase / homocysteine desulfhydrase: FUA48_15650.
- L-Homocysteine <=> L-Methionine. 5-Methyltetrahydrofolate + L-Homocysteine <=> Tetrahydrofolate + L-Methionine (R00946, EC 2.1.1.13). Catalysed by 5-methyltetrahydrofolate--homocysteine methyltransferase: FUA48_06690, metH (FUA48_06695).
- 2-Oxo-5-methylthiopentanoic acid <=> Homomethionine. 2-Oxo-5-methylthiopentanoic acid + L-Amino acid <=> Homomethionine + 2-Oxo acid (R08622, EC 2.6.1.-). Catalysed by branched-chain amino acid aminotransferase: FUA48_08350, FUA48_16430.
- 2-Phospho-D-glycerate <=> Phosphoenolpyruvate. 2-Phospho-D-glycerate <=> Phosphoenolpyruvate + H2O (R00658, EC 4.2.1.11). Catalysed by enolase 1/2/3: FUA48_07500.
- 2-Phospho-D-glycerate <=> 3-Phospho-D-glycerate (R01518, EC 5.4.2.12). Catalysed by 2,3-bisphosphoglycerate-independent phosphoglycerate mutase: FUA48_01455.
- Ammonia <=> L-Glutamine. L-Glutamine + H2O <=> L-Glutamate + Ammonia (R00256, EC 6.3.5.5). Catalysed by carbamoyl-phosphate synthase large subunit: carB; carbamoyl-phosphate synthase small subunit: carA.
- L-Proline <=> (S)-1-Pyrroline-5-carboxylate. L-Proline + Quinone <=> (S)-1-Pyrroline-5-carboxylate + Hydroquinone (R01253, EC 1.5.5.2). Catalysed by proline dehydrogenase: FUA48_14565.
- Links D-Glyceraldehyde and D-Glycerate. D-Glyceraldehyde + NAD+ + H2O <=> D-Glycerate + NADH + H+ (R01752, EC 1.2.1.3). Catalysed by aldehyde dehydrogenase (NAD+): FUA48_03515.
- CDP-diacylglycerol <=> Phosphatidylserine. CDP-diacylglycerol + L-Serine <=> CMP + Phosphatidylserine (R01800, EC 2.7.8.8). Catalysed by CDP-diacylglycerol---serine O-phosphatidyltransferase: FUA48_07720.
- Phosphatidylserine <=> Phosphatidylethanolamine. Phosphatidylserine <=> Phosphatidylethanolamine + CO2 (R02055, EC 4.1.1.65). Catalysed by phosphatidylserine decarboxylase: FUA48_17310.
- Phosphatidate <=> CDP-diacylglycerol. CTP + Phosphatidate <=> Diphosphate + CDP-diacylglycerol (R01799, EC 2.7.7.41). Catalysed by phosphatidate cytidylyltransferase: FUA48_17305.
- Phosphatidate <=> 1-Acyl-sn-glycerol 3-phosphate. Phosphatidate + CoA <=> 1-Acyl-sn-glycerol 3-phosphate + Acyl-CoA (R02241, EC 2.3.1.51). Catalysed by 1-acyl-sn-glycerol-3-phosphate acyltransferase: FUA48_03770, FUA48_03780.
- 1,2-Diacyl-sn-glycerol <=> Phosphatidate. ATP + 1,2-Diacyl-sn-glycerol <=> ADP + Phosphatidate (R02240, EC 2.7.1.107). Catalysed by diacylglycerol kinase (ATP): FUA48_13995; diacylglycerol kinase (ATP): FUA48_00960.
- ADP <=> ATP. ATP + NDP <=> ADP + Nucleoside triphosphate (R00331, EC 2.7.4.6). Catalysed by nucleoside-diphosphate kinase: FUA48_17950.
- L-Ornithine <=> L-Glutamate 5-semialdehyde. L-Ornithine + 2-Oxoglutarate <=> L-Glutamate 5-semialdehyde + L-Glutamate (R00667, EC 2.6.1.13). Catalysed by ornithine--oxo-acid transaminase: rocD (FUA48_14450).
- N-Acetyl-L-glutamate 5-semialdehyde <=> N-Acetyl-L-glutamate 5-phosphate. N-Acetyl-L-glutamate 5-semialdehyde + Orthophosphate + NADP+ <=> N-Acetyl-L-glutamate 5-phosphate + NADPH + H+ (R03443, EC 1.2.1.38). Catalysed by N-acetyl-gamma-glutamyl-phosphate reductase: FUA48_16345.
- S-Adenosylmethioninamine + Putrescine <=> Spermidine. S-Adenosylmethioninamine + Putrescine <=> 5'-Methylthioadenosine + Spermidine (R01920, EC 2.5.1.16). Catalysed by spermidine synthase: FUA48_05670, FUA48_14625.
- sn-Glycerol 3-phosphate <=> Glycerone phosphate. sn-Glycerol 3-phosphate + NAD+ <=> Glycerone phosphate + NADH + H+ (R00842, EC 1.1.1.94). Catalysed by glycerol-3-phosphate dehydrogenase (NAD(P)+): FUA48_04540.
- sn-Glycerol 3-phosphate <=> Glycerone phosphate. sn-Glycerol 3-phosphate + NADP+ <=> Glycerone phosphate + NADPH + H+ (R00844, EC 1.1.1.94). Catalysed by glycerol-3-phosphate dehydrogenase (NAD(P)+): FUA48_04540.
- D-Ribulose 5-phosphate <=> D-Xylulose 5-phosphate (R01529, EC 5.1.3.1). Catalysed by ribulose-phosphate 3-epimerase: FUA48_01145.
- 2-Polyprenyl-6-methoxy-1,4-benzoquinone <=> 2-Polyprenyl-3-methyl-6-methoxy-1,4-benzoquinone. 2-Polyprenyl-6-methoxy-1,4-benzoquinone + S-Adenosyl-L-methionine <=> 2-Polyprenyl-3-methyl-6-methoxy-1,4-benzoquinone + S-Adenosyl-L-homocysteine (R08774). Catalysed by demethylmenaquinone methyltransferase / 2-methoxy-6-polyprenyl-1,4-benzoquinol methylase: ubiE.
- D-Fructose 6-phosphate <=> D-Fructose 1,6-bisphosphate. ATP + D-Fructose 6-phosphate <=> ADP + D-Fructose 1,6-bisphosphate (R00756, EC 2.7.1.11). Catalysed by 6-phosphofructokinase 1: pfkA (FUA48_12665); 6-phosphofructokinase 2: FUA48_08750.
- D-Fructose 1,6-bisphosphate <=> Glycerone phosphate + D-Glyceraldehyde 3-phosphate (R01068, EC 4.1.2.13). Catalysed by fructose-bisphosphate aldolase, class II: fbaA (FUA48_06565).
- D-Glyceraldehyde 3-phosphate <=> Glycerone phosphate (R01015, EC 5.3.1.1). Catalysed by triosephosphate isomerase (TIM): FUA48_10165.
- D-Glyceraldehyde 3-phosphate <=> 3-Phospho-D-glyceroyl phosphate. D-Glyceraldehyde 3-phosphate + Orthophosphate + NAD+ <=> 3-Phospho-D-glyceroyl phosphate + NADH + H+ (R01061, EC 1.2.1.12). Catalysed by glyceraldehyde 3-phosphate dehydrogenase (phosphorylating): FUA48_00120, gap (FUA48_08025), gap (FUA48_12670).
- D-Glyceraldehyde 3-phosphate + D-Fructose 6-phosphate <=> D-Erythrose 4-phosphate + D-Xylulose 5-phosphate. D-Fructose 6-phosphate + D-Glyceraldehyde 3-phosphate <=> D-Erythrose 4-phosphate + D-Xylulose 5-phosphate (R01067, EC 2.2.1.1). Catalysed by transketolase: FUA48_16745, FUA48_16750.
- D-Glyceraldehyde 3-phosphate + Sedoheptulose 7-phosphate <=> D-Xylulose 5-phosphate + D-Ribose 5-phosphate. Sedoheptulose 7-phosphate + D-Glyceraldehyde 3-phosphate <=> D-Ribose 5-phosphate + D-Xylulose 5-phosphate (R01641, EC 2.2.1.1). Catalysed by transketolase: FUA48_16745, FUA48_16750.
- D-Ribose 5-phosphate <=> 5-Phospho-alpha-D-ribose 1-diphosphate. ATP + D-Ribose 5-phosphate <=> AMP + 5-Phospho-alpha-D-ribose 1-diphosphate (R01049, EC 2.7.6.1). Catalysed by ribose-phosphate pyrophosphokinase: FUA48_01855, FUA48_02755.
- D-Ribose 5-phosphate <=> D-Ribulose 5-phosphate (R01056, EC 5.3.1.6). Catalysed by ribose 5-phosphate isomerase B: rpiB (FUA48_04070).
- D-Glyceraldehyde 3-phosphate + Sedoheptulose 7-phosphate <=> D-Erythrose 4-phosphate + D-Fructose 6-phosphate. Sedoheptulose 7-phosphate + D-Glyceraldehyde 3-phosphate <=> D-Erythrose 4-phosphate + D-Fructose 6-phosphate (R08575, EC 2.2.1.2). Catalysed by transaldolase: fsa (FUA48_10795).
- D-Fructose 6-phosphate <=> D-Fructose 1,6-bisphosphate. D-Fructose 1,6-bisphosphate + H2O <=> D-Fructose 6-phosphate + Orthophosphate (R00762, EC 3.1.3.11). Catalysed by fructose-1,6-bisphosphatase I: FUA48_02270.
- 2-Oxoadipate <=> Glutaryl-CoA. 2-Oxoadipate + CoA + NAD+ <=> Glutaryl-CoA + CO2 + NADH + H+ (R01933, EC 1.2.1.-). Catalysed by dihydrolipoyl dehydrogenase: lpdA; 2-oxoglutarate dehydrogenase E2 component (dihydrolipoamide succinyltransferase): odhB, FUA48_18050.
- Glutaryl-CoA <=> Crotonoyl-CoA. Glutaryl-CoA + Electron-transferring flavoprotein <=> Crotonoyl-CoA + Reduced electron-transferring flavoprotein + CO2 (R02488, EC 1.3.8.6). Catalysed by glutaryl-CoA dehydrogenase: FUA48_05695.
- S-Adenosyl-L-methionine <=> S-Adenosylmethioninamine. S-Adenosyl-L-methionine + H+ <=> S-Adenosylmethioninamine + CO2 (R00178, EC 4.1.1.50). Catalysed by S-adenosylmethionine decarboxylase: FUA48_05650.
- L-Arginine <=> Agmatine. L-Arginine <=> Agmatine + CO2 (R00566, EC 4.1.1.19). Catalysed by arginine decarboxylase: FUA48_14575.
- Agmatine <=> Putrescine. Agmatine + H2O <=> Putrescine + Urea (R01157, EC 3.5.3.11). Catalysed by agmatinase: FUA48_06775.
- Isocitrate <=> Oxalosuccinate. Isocitrate + NADP+ <=> Oxalosuccinate + NADPH + H+ (R01899, EC 1.1.1.42). Catalysed by isocitrate dehydrogenase: FUA48_15510.
- Oxalosuccinate <=> 2-Oxoglutarate. Oxalosuccinate <=> 2-Oxoglutarate + CO2 (R00268, EC 1.1.1.42). Catalysed by isocitrate dehydrogenase: FUA48_15510.
- (S)-Malate <=> Oxaloacetate. (S)-Malate + Quinone <=> Oxaloacetate + Hydroquinone (R00361, EC 1.1.5.4). Catalysed by malate dehydrogenase (quinone): FUA48_17675.
- (S)-Malate <=> Fumarate. (S)-Malate <=> Fumarate + H2O (R01082, EC 4.2.1.2). Catalysed by fumarate hydratase, class II: fumC (FUA48_12830).
- D-Glucose 1-phosphate <=> alpha-D-Glucose 6-phosphate (R00959, EC 5.4.2.2). Catalysed by phosphoglucomutase: FUA48_08910.
- alpha-D-Glucose 6-phosphate <=> beta-D-Glucose 6-phosphate (R02739, EC 5.3.1.9). Catalysed by glucose-6-phosphate isomerase: FUA48_04695.
- D-Glucono-1,5-lactone 6-phosphate <=> 6-Phospho-D-gluconate. D-Glucono-1,5-lactone 6-phosphate + H2O <=> 6-Phospho-D-gluconate (R02035, EC 3.1.1.31). Catalysed by 6-phosphogluconolactonase: FUA48_05160, FUA48_15200.
- alpha-D-Glucose 6-phosphate <=> beta-D-Fructose 6-phosphate (R02740, EC 5.3.1.9). Catalysed by glucose-6-phosphate isomerase: FUA48_04695.
- alpha-D-Glucose 6-phosphate <=> D-Fructose 6-phosphate (R13199, EC 5.3.1.9). Catalysed by glucose-6-phosphate isomerase: FUA48_04695.
- D-Glucose 1-phosphate <=> D-Glucose 6-phosphate (R08639, EC 5.4.2.2). Catalysed by phosphoglucomutase: FUA48_08910.
- D-Glucose 6-phosphate <=> D-Fructose 6-phosphate (R00771, EC 5.3.1.9). Catalysed by glucose-6-phosphate isomerase: FUA48_04695.
- Starch <=> Maltose + Dextrin. Starch <=> Dextrin + Maltose (R02112, EC 3.2.1.1). Catalysed by alpha-amylase: FUA48_00200, FUA48_00505.
- Maltodextrin <=> Maltose. Maltodextrin + H2O <=> Maltose (R11262, EC 3.2.1.1). Catalysed by alpha-amylase: FUA48_00200, FUA48_00505.
- alpha,alpha-Trehalose <=> D-Glucose. alpha,alpha-Trehalose + H2O <=> 2 D-Glucose (R00010, EC 3.2.1.28). Catalysed by alpha,alpha-trehalase: FUA48_16675.
- Succinate <=> Succinyl-CoA. ATP + Succinate + CoA <=> ADP + Orthophosphate + Succinyl-CoA (R00405, EC 6.2.1.5). Catalysed by succinyl-CoA synthetase alpha subunit: sucD (FUA48_13210); succinyl-CoA synthetase beta subunit: sucC (FUA48_15585).
- Succinate <=> Fumarate. Quinone + Succinate <=> Hydroquinone + Fumarate (R02164, EC 1.3.5.1). Catalysed by succinate dehydrogenase flavoprotein subunit: FUA48_04885; succinate dehydrogenase iron-sulfur subunit: FUA48_04890; succinate dehydrogenase cytochrome b subunit: FUA48_04880.
- L-Threonine <=> Glycine. L-Threonine <=> Glycine + Acetaldehyde (R00751, EC 4.1.2.48). Catalysed by threonine aldolase: FUA48_12245.
- Links Echinenone and 3'-Hydroxyechinenone. Echinenone + 2 Reduced ferredoxin + H+ + Oxygen <=> 3'-Hydroxyechinenone + 2 Oxidized ferredoxin + H2O (R07561, EC 1.14.15.24). Catalysed by beta-carotene 3-hydroxylase: FUA48_16905.
- Links 3'-Hydroxyechinenone and Adonixanthin. 3'-Hydroxyechinenone + 2 Reduced ferredoxin + H+ + Oxygen <=> Adonixanthin + 2 Oxidized ferredoxin + H2O (R07569, EC 1.14.15.24). Catalysed by beta-carotene 3-hydroxylase: FUA48_16905.
- Echinenone <=> 3-Hydroxyechinenone. Echinenone + 2 Reduced ferredoxin + H+ + Oxygen <=> 3-Hydroxyechinenone + 2 Oxidized ferredoxin + H2O (R07562, EC 1.14.15.24). Catalysed by beta-carotene 3-hydroxylase: FUA48_16905.
- 3-Hydroxyechinenone <=> Adonixanthin. 3-Hydroxyechinenone + 2 Reduced ferredoxin + H+ + Oxygen <=> Adonixanthin + 2 Oxidized ferredoxin + H2O (R07570, EC 1.14.15.24). Catalysed by beta-carotene 3-hydroxylase: FUA48_16905.
- Fe-coproporphyrin III <=> Coproporphyrin III. Fe-coproporphyrin III + 2 H+ <=> Coproporphyrin III + Fe2+ (R11329, EC 4.99.1.9). Catalysed by protoporphyrin/coproporphyrin ferrochelatase: FUA48_03710.
- Aminofructose 6-phosphate <=> Iminoerythrose 4-phosphate. Aminofructose 6-phosphate + D-Ribose 5-phosphate <=> Iminoerythrose 4-phosphate + Sedoheptulose 7-phosphate (R06590, EC 2.2.1.1). Catalysed by transketolase: FUA48_16745, FUA48_16750.
- AMP <=> ADP. ATP + AMP <=> 2 ADP (R00127, EC 2.7.4.3). Catalysed by adenylate kinase: FUA48_07210.
- IMP <=> 1-(5'-Phosphoribosyl)-5-formamido-4-imidazolecarboxamide. IMP + H2O <=> 1-(5'-Phosphoribosyl)-5-formamido-4-imidazolecarboxamide (R01127, EC 3.5.4.10). Catalysed by phosphoribosylaminoimidazolecarboxamide formyltransferase / IMP cyclohydrolase: purH (FUA48_06550).
- IMP <=> Xanthosine 5'-phosphate. IMP + NAD+ + H2O <=> Xanthosine 5'-phosphate + NADH + H+ (R01130, EC 1.1.1.205). Catalysed by IMP dehydrogenase: guaB (FUA48_15400).
- Xanthosine 5'-phosphate <=> Xanthine. Xanthosine 5'-phosphate + Diphosphate <=> Xanthine + 5-Phospho-alpha-D-ribose 1-diphosphate (R02142, EC 2.4.2.8). Catalysed by hypoxanthine phosphoribosyltransferase: hpt (FUA48_07205).
- Xanthosine 5'-phosphate <=> Xanthosine. Xanthosine 5'-phosphate + H2O <=> Xanthosine + Orthophosphate (R02719, EC 3.1.3.5). Catalysed by 5'-nucleotidase: FUA48_10285; 5'/3'-nucleotidase: surE (FUA48_06505).
- L-Asparagine <=> L-Aspartate. L-Asparagine + H2O <=> L-Aspartate + Ammonia (R00485, EC 3.5.1.1). Catalysed by L-asparaginase: FUA48_02515.
- Sulfate <=> Adenylyl sulfate. ATP + Sulfate <=> Diphosphate + Adenylyl sulfate (R00529, EC 2.7.7.4). Catalysed by sulfate adenylyltransferase subunit 1: FUA48_07555; sulfate adenylyltransferase subunit 2: FUA48_07550.
- L-Asparagine <=> L-Aspartate. ATP + L-Aspartate + L-Glutamine + H2O <=> AMP + Diphosphate + L-Asparagine + L-Glutamate (R00578, EC 6.3.5.4). Catalysed by asparagine synthase (glutamine-hydrolysing): FUA48_17420.
- N-Acetylornithine <=> L-Ornithine. N-Acetylornithine + H2O <=> Acetate + L-Ornithine (R00669, EC 3.5.1.16). Catalysed by acetylornithine deacetylase: FUA48_16365.
- Ethanol <=> Acetaldehyde. Ethanol + NADP+ <=> Acetaldehyde + NADPH + H+ (R00746, EC 1.1.1.2). Catalysed by alcohol dehydrogenase (NADP+): FUA48_10635.
- 5-Phosphoribosylamine <=> 5-Phospho-alpha-D-ribose 1-diphosphate. 5-Phosphoribosylamine + Diphosphate + L-Glutamate <=> L-Glutamine + 5-Phospho-alpha-D-ribose 1-diphosphate + H2O (R01072, EC 2.4.2.14). Catalysed by amidophosphoribosyltransferase: FUA48_04825.
- L-Leucine <=> 4-Methyl-2-oxopentanoate. L-Leucine + H2O + NAD+ <=> 4-Methyl-2-oxopentanoate + Ammonia + NADH + H+ (R01088, EC 1.4.1.9). Catalysed by leucine dehydrogenase: FUA48_15455.
- L-Leucine <=> 4-Methyl-2-oxopentanoate. L-Leucine + 2-Oxoglutarate <=> 4-Methyl-2-oxopentanoate + L-Glutamate (R01090, EC 2.6.1.42). Catalysed by branched-chain amino acid aminotransferase: FUA48_08350, FUA48_16430.
- Butanoyl-CoA <=> Crotonoyl-CoA. Butanoyl-CoA + NAD+ <=> Crotonoyl-CoA + NADH + H+ (R01171, EC 1.3.1.44). Catalysed by enoyl-[acyl-carrier protein] reductase / trans-2-enoyl-CoA reductase (NAD+): FUA48_10335.
- Butanoyl-CoA <=> Crotonoyl-CoA. Butanoyl-CoA + FAD <=> FADH2 + Crotonoyl-CoA (R01175, EC 1.3.3.6). Catalysed by acyl-CoA oxidase: FUA48_13700.
- alpha-D-Glucose <=> beta-D-Glucose (R01602, EC 5.1.3.3). Catalysed by aldose 1-epimerase: FUA48_14125, FUA48_15105.
- N-Acetylornithine <=> N-Acetyl-L-glutamate 5-semialdehyde. N-Acetylornithine + 2-Oxoglutarate <=> N-Acetyl-L-glutamate 5-semialdehyde + L-Glutamate (R02283, EC 2.6.1.11). Catalysed by acetylornithine/N-succinyldiaminopimelate aminotransferase: FUA48_16350, FUA48_17635.
- Prunasin <=> Mandelonitrile. Prunasin + H2O <=> Mandelonitrile + D-Glucose (R02558, EC 3.2.1.21). Catalysed by beta-glucosidase: bglX, FUA48_15160, FUA48_15165, FUA48_15850.
- Prunasin <=> Amygdalin. Prunasin + D-Glucose <=> Amygdalin + H2O (R02985, EC 3.2.1.21). Catalysed by beta-glucosidase: bglX, FUA48_15160, FUA48_15165, FUA48_15850.
- (S)-3-Hydroxybutanoyl-CoA <=> Crotonoyl-CoA. (S)-3-Hydroxybutanoyl-CoA <=> Crotonoyl-CoA + H2O (R03026, EC 4.2.1.150). Catalysed by short-chain-enoyl-CoA hydratase: FUA48_03730.
- 5-Phosphoribosylamine <=> 5'-Phosphoribosylglycinamide. ATP + 5-Phosphoribosylamine + Glycine <=> ADP + Orthophosphate + 5'-Phosphoribosylglycinamide (R04144, EC 6.3.4.13). Catalysed by phosphoribosylamine---glycine ligase: purD (FUA48_03945).
- 5'-Phosphoribosylglycinamide <=> 5'-Phosphoribosyl-N-formylglycinamide. 10-Formyltetrahydrofolate + 5'-Phosphoribosylglycinamide <=> Tetrahydrofolate + 5'-Phosphoribosyl-N-formylglycinamide (R04325, EC 2.1.2.2). Catalysed by phosphoribosylglycinamide formyltransferase 1: FUA48_04800.
- 5'-Phosphoribosyl-N-formylglycinamide <=> 2-(Formamido)-N1-(5'-phosphoribosyl)acetamidine. ATP + 5'-Phosphoribosyl-N-formylglycinamide + L-Glutamine + H2O <=> ADP + Orthophosphate + 2-(Formamido)-N1-(5'-phosphoribosyl)acetamidine + L-Glutamate (R04463, EC 6.3.5.3). Catalysed by phosphoribosylformylglycinamidine synthase: purL (FUA48_10845).
- 2-(Formamido)-N1-(5'-phosphoribosyl)acetamidine <=> Aminoimidazole ribotide. ATP + 2-(Formamido)-N1-(5'-phosphoribosyl)acetamidine <=> ADP + Orthophosphate + Aminoimidazole ribotide (R04208, EC 6.3.3.1). Catalysed by phosphoribosylformylglycinamidine cyclo-ligase: FUA48_16610.
- Aminoimidazole ribotide <=> 5-Carboxyamino-1-(5-phospho-D-ribosyl)imidazole. ATP + Aminoimidazole ribotide + HCO3- <=> ADP + Orthophosphate + 5-Carboxyamino-1-(5-phospho-D-ribosyl)imidazole (R07404, EC 6.3.4.18). Catalysed by 5-(carboxyamino)imidazole ribonucleotide synthase: FUA48_07160.
- 5-Carboxyamino-1-(5-phospho-D-ribosyl)imidazole <=> 1-(5-Phospho-D-ribosyl)-5-amino-4-imidazolecarboxylate (R07405, EC 5.4.99.18). Catalysed by 5-(carboxyamino)imidazole ribonucleotide mutase: purE (FUA48_07155).
- 1-(5-Phospho-D-ribosyl)-5-amino-4-imidazolecarboxylate <=> 1-(5'-Phosphoribosyl)-5-amino-4-(N-succinocarboxamide)-imidazole. ATP + 1-(5-Phospho-D-ribosyl)-5-amino-4-imidazolecarboxylate + L-Aspartate <=> ADP + Orthophosphate + 1-(5'-Phosphoribosyl)-5-amino-4-(N-succinocarboxamide)-imidazole (R04591, EC 6.3.2.6). Catalysed by phosphoribosylaminoimidazole-succinocarboxamide synthase: FUA48_14710.
- 1-(5'-Phosphoribosyl)-5-amino-4-(N-succinocarboxamide)-imidazole <=> 1-(5'-Phosphoribosyl)-5-amino-4-imidazolecarboxamide. 1-(5'-Phosphoribosyl)-5-amino-4-(N-succinocarboxamide)-imidazole <=> Fumarate + 1-(5'-Phosphoribosyl)-5-amino-4-imidazolecarboxamide (R04559, EC 4.3.2.2). Catalysed by adenylosuccinate lyase: purB (FUA48_15385).
- 1-(5'-Phosphoribosyl)-5-amino-4-imidazolecarboxamide <=> 1-(5'-Phosphoribosyl)-5-formamido-4-imidazolecarboxamide. 10-Formyltetrahydrofolate + 1-(5'-Phosphoribosyl)-5-amino-4-imidazolecarboxamide <=> Tetrahydrofolate + 1-(5'-Phosphoribosyl)-5-formamido-4-imidazolecarboxamide (R04560, EC 2.1.2.3). Catalysed by phosphoribosylaminoimidazolecarboxamide formyltransferase / IMP cyclohydrolase: purH.
- 5'-Phosphoribosylglycinamide <=> 5'-Phosphoribosyl-N-formylglycinamide. Formate + ATP + 5'-Phosphoribosylglycinamide <=> ADP + Orthophosphate + 5'-Phosphoribosyl-N-formylglycinamide (R06974, EC 6.3.1.21). Catalysed by phosphoribosylglycinamide formyltransferase 2: purT (FUA48_01510).
- 2-Octaprenyl-6-methoxy-1,4-benzoquinone <=> 2-Octaprenyl-3-methyl-6-methoxy-1,4-benzoquinone. 2-Octaprenyl-6-methoxy-1,4-benzoquinone + S-Adenosyl-L-methionine <=> 2-Octaprenyl-3-methyl-6-methoxy-1,4-benzoquinone + S-Adenosyl-L-homocysteine (R04990). Catalysed by demethylmenaquinone methyltransferase / 2-methoxy-6-polyprenyl-1,4-benzoquinol methylase: ubiE.
- Sucrose <=> D-Fructose. Sucrose + H2O <=> D-Fructose + D-Glucose (R00801, EC 3.2.1.20). Catalysed by alpha-glucosidase: FUA48_08150, FUA48_09585, FUA48_15155.
- UDP-glucose <=> alpha,alpha'-Trehalose 6-phosphate. UDP-glucose + alpha-D-Glucose 6-phosphate <=> UDP + alpha,alpha'-Trehalose 6-phosphate (R02737, EC 2.4.1.15). Catalysed by trehalose 6-phosphate synthase/phosphatase: FUA48_15575.
- alpha,alpha'-Trehalose 6-phosphate <=> alpha,alpha-Trehalose. alpha,alpha'-Trehalose 6-phosphate + H2O <=> alpha,alpha-Trehalose + Orthophosphate (R02778, EC 3.1.3.12). Catalysed by trehalose 6-phosphate synthase/phosphatase: FUA48_15575.
- (S)-3-Methyl-2-oxopentanoic acid + Enzyme N6-(lipoyl)lysine <=> [Dihydrolipoyllysine-residue (2-methylpropanoyl)transferase] S-(2-methylbutanoyl)dihydrolipoyllysine + CO2 (R04225, EC 1.2.4.4). Catalysed by 2-oxoisovalerate dehydrogenase E1 component: FUA48_13845.
- Prephytoene diphosphate <=> all-trans-Phytoene + Diphosphate (R07270, EC 2.5.1.32). Catalysed by 15-cis-phytoene synthase: FUA48_16900.
- Enzyme N6-(dihydrolipoyl)lysine + NAD+ <=> Enzyme N6-(lipoyl)lysine + NADH + H+ (R07618, EC 1.8.1.4). Catalysed by dihydrolipoyl dehydrogenase: lpdA.

Name of this pathway: Biosynthesis of secondary metabolites - Flavobacterium alkalisoli
KEGG pathway fak01110

Modules complete in this genome:
- Cysteine biosynthesis, serine => cysteine (M00021)
- C10-C20 isoprenoid biosynthesis, bacteria (M00364)
- Heme biosynthesis, plants and bacteria, glutamate => heme (M00121)
- Lycopene biosynthesis, geranylgeranyl-PP => lycopene (M00097)
- dTDP-L-Rha biosynthesis, Glc-1P => dTDP-L-Rha (M00793)
- Zeaxanthin biosynthesis, lycopene => beta-carotene => zeaxanthin (M01045)
